Inorganic Ion Transport and Metabolism in an organism or community that the file does not name
Subsystem of P3_D2 (Mvgnu/glyclact), a genome-scale metabolic model of an organism or community that the file does not name. It holds 53 reactions and 46 genes.
The model file names no subsystems; reactions are grouped by the subsystem or pathway that their identifiers have in BiGG, VMH, KEGG or MetaCyc, so a group may be only a fragment of its pathway.

reaction | equation | compartment | EC | gene rule | PMID
ASR: Arsenate reductase | Arsenate + 2 Reduced glutathione + 2 H+ → Arsenite + Oxidized glutathione + H2O | cytosol | 1.20.4.1 | HCFLCFEL_02507 | -
CU2abcpp: Copper (Cu+2) ABC transporter (periplasm) | ATP [cytosol] + Copper [cytosol] + H2O [cytosol] → ADP [cytosol] + Copper [periplasm] + H+ [cytosol] + Phosphate [cytosol] | several | 3.6.3.4 | HCFLCFEL_00198 or HCFLCFEL_02001 or HCFLCFEL_02422 | -
DHBSZ3FEtonex: 23dhbsz3  Fe III import | 2-3-dihydroxybenzoylserine trimer-Fe-III [extracellular space] + H+ [periplasm] → 2-3-dihydroxybenzoylserine trimer-Fe-III [periplasm] + H+ [cytosol] | several | - | - | -
DHBSZ3FEabcpp: 23dhbsz3 Fe III transport via ABC system periplasm | ATP [cytosol] + 2-3-dihydroxybenzoylserine trimer-Fe-III [periplasm] + H2O [cytosol] → ADP [cytosol] + 2-3-dihydroxybenzoylserine trimer-Fe-III [cytosol] + H+ [cytosol] + Phosphate [cytosol] | several | - | HCFLCFEL_03550 and HCFLCFEL_03551 and HCFLCFEL_03821 | -
FE3DHBZS3R: Fe(III)-(2,3-dihydroxybenzoylserine)3 reductase via NADPH | 2 2-3-dihydroxybenzoylserine trimer-Fe-III + NADPH → 2 2-3-dihydroxybenzoylserine trimer + 2 Fe2+ + 3 H+ + NADP+ | cytosol | - | HCFLCFEL_01316 | -
DHBZS3H: 23DHBS polymer hydrolase | 2-3-dihydroxybenzoylserine trimer + H2O → 2-3-dihydroxybenzoylserine dimer + 2,3-dihydroxybenzoylserine + H+ | cytosol | - | - | -
DHBZS2H: 23DHBS polymer hydrolase | 2-3-dihydroxybenzoylserine dimer + H2O → 2 2,3-dihydroxybenzoylserine + H+ | cytosol | - | - | -
FE2t3pp: Iron (Fe+2) transport out via proton antiport (periplasm) | Fe2+ [cytosol] + H+ [periplasm] → Fe2+ [periplasm] + H+ [cytosol] | several | - | - | -
FE2abcpp: Iron (II) transport via ABC system (periplasm) | ATP [cytosol] + Fe2+ [periplasm] + H2O [cytosol] → ADP [cytosol] + Fe2+ [cytosol] + H+ [cytosol] + Phosphate [cytosol] | several | - | HCFLCFEL_03717 or (HCFLCFEL_01351 and HCFLCFEL_01354) | -
ENTERHpp: Enterobactin hydrolase | Enterochelin [periplasm] + H2O [cytosol] → 2-3-dihydroxybenzoylserine trimer [periplasm] | several | - | - | -
DHBSZ3tex: 23dhbsz secretion | 2-3-dihydroxybenzoylserine trimer [periplasm] → 2-3-dihydroxybenzoylserine trimer [extracellular space] | several | - | - | -
FDMO: FMNH2-dependent monooxygenase | Reduced FMN + Isethionic acid + O2 → FMN C17H19N4O9P + Glycolaldehyde + H2O + H+ + Sulfite | cytosol | 1.14.14.5 | HCFLCFEL_03094 | -
FE3DCITR5: Ferric-dicitrate reductase via nadph | 2 Fe(III)dicitrate + NADPH → 4 Citrate + 2 Fe2+ + H+ + NADP+ | cytosol | - | HCFLCFEL_01316 | -
FE3DCITabcpp: Iron transport from ferric-dicitrate via ABC system (periplasm) | ATP [cytosol] + Fe(III)dicitrate [periplasm] + H2O [cytosol] → ADP [cytosol] + 2 Citrate [cytosol] + Iron (Fe3+) [cytosol] + H+ [cytosol] + Phosphate [cytosol] | several | - | HCFLCFEL_00957 or HCFLCFEL_01315 | -
FE3abcpp: Iron (III) transport via ABC system (periplasm to cytoplasm) | ATP [cytosol] + Iron (Fe3+) [periplasm] + H2O [cytosol] → ADP [cytosol] + Iron (Fe3+) [cytosol] + H+ [cytosol] + Phosphate [cytosol] | several | 3.6.3.30 | HCFLCFEL_00265 or (HCFLCFEL_00193 and HCFLCFEL_02371) or (HCFLCFEL_00193 and HCFLCFEL_03869) | -
FEENTERabcpp: Fe-enterobactin transport via ABC system (periplasm) | ATP [cytosol] + Fe-enterobactin [periplasm] + H2O [cytosol] → ADP [cytosol] + Fe-enterobactin [cytosol] + H+ [cytosol] + Phosphate [cytosol] | several | 3.6.3.34 | HCFLCFEL_03550 and HCFLCFEL_03551 and HCFLCFEL_03821 | -
FEENTERR4: Fe-enterobactin reduction via nadph | 2 Fe-enterobactin + NADPH → 2 Enterochelin + 2 Fe2+ + H+ + NADP+ | cytosol | - | HCFLCFEL_01316 | -
HG2abcpp: Mercury (Hg+2) ABC transporter (periplasm) | ATP [cytosol] + H2O [cytosol] + Mercury charged 2 [cytosol] → ADP [cytosol] + H+ [cytosol] + Mercury charged 2 [periplasm] + Phosphate [cytosol] | several | - | HCFLCFEL_00198 or HCFLCFEL_02001 or HCFLCFEL_02422 | -
MG2uabcpp: Magnesium (Mg+2) ABC transporter (ubtake, periplasm) | ATP [cytosol] + H2O [cytosol] + Magnesium [periplasm] → ADP [cytosol] + H+ [cytosol] + Magnesium [cytosol] + Phosphate [cytosol] | several | 3.6.3.2 | HCFLCFEL_03774 | -
MNabc_1: Manganese Mn2 transport via ABC system periplasm | ATP [cytosol] + H2O [cytosol] + Manganese [periplasm] → ADP [cytosol] + H+ [cytosol] + Manganese [cytosol] + Phosphate [cytosol] | several | 3.6.3.35 | HCFLCFEL_01351 or HCFLCFEL_01352 or HCFLCFEL_02939 or (HCFLCFEL_01351 and HCFLCFEL_01354) | -
MOBDabcpp: Molybdate transport via ABC system (periplasm) | ATP [cytosol] + H2O [cytosol] + Molybdate [periplasm] → ADP [cytosol] + H+ [cytosol] + Molybdate [cytosol] + Phosphate [cytosol] | several | 3.6.3.29 | HCFLCFEL_00103 or HCFLCFEL_00193 or (HCFLCFEL_00191 and HCFLCFEL_00193) | -
NAt3_2pp: Sodium proton antiporter (H:NA is 2) (periplasm) | 2 H+ [periplasm] + Sodium [cytosol] → 2 H+ [cytosol] + Sodium [periplasm] | several | - | HCFLCFEL_00080 | -
NH4tpp: Ammonia reversible transport (periplasm) | Ammonium [periplasm] ⇌ Ammonium [cytosol] | several | - | none (spontaneous) | -
O2tpp: O2 transport via diffusion (periplasm) | O2 [periplasm] ⇌ O2 [cytosol] | several | - | none (spontaneous) | -
PIuabcpp: Phosphate transport via ABC system (uptake, periplasm) | ATP [cytosol] + H2O [cytosol] + Phosphate [periplasm] → ADP [cytosol] + H+ [cytosol] + 2 Phosphate [cytosol] | several | 3.6.3.27 | HCFLCFEL_02038 | -
SALCHS2FEtonex: Salmochelin s2 Fe III import | H+ [periplasm] + Salmochelin-S2-Fe-III [extracellular space] → H+ [cytosol] + Salmochelin-S2-Fe-III [periplasm] | several | - | - | -
SALCHS2FEabcpp: Salmochelin s2 Fe III transport via ABC system periplasm | ATP [cytosol] + H2O [cytosol] + Salmochelin-S2-Fe-III [periplasm] → ADP [cytosol] + H+ [cytosol] + Phosphate [cytosol] + Salmochelin-S2-Fe-III [cytosol] | several | - | HCFLCFEL_03550 and HCFLCFEL_03551 and HCFLCFEL_03821 | -
SALCHS2FER2: Salmochelin s2 Fe III reduction and offloading | Reduced FMN + 2 Salmochelin-S2-Fe-III → 2 Fe2+ + FMN C17H19N4O9P + 4 H+ + 2 Salmochelin-S2 | cytosol | - | - | -
SALCHS2H: Salmochelin s2 hydrolase | H2O + Salmochelin-S2 → Salmochelin-S1 + Salmochelin-SX | cytosol | - | - | -
SALCHS1H: Salmochelin s1 hydrolase | H2O + Salmochelin-S1 → 2,3-dihydroxybenzoylserine + Salmochelin-SX + H+ | cytosol | - | - | -
SALCHS4FEabcpp: Salmochelin S4 Fe III transport via ABC system periplasm | ATP [cytosol] + H2O [cytosol] + Salmochelin-S4-Fe-III [periplasm] → ADP [cytosol] + H+ [cytosol] + Phosphate [cytosol] + Salmochelin-S4-Fe-III [cytosol] | several | - | HCFLCFEL_03550 and HCFLCFEL_03551 and HCFLCFEL_03821 | -
SALCHS4FER2: Salmochelin S4 Fe III reduction Fe III unloading | Reduced FMN + 2 Salmochelin-S4-Fe-III → 2 Fe2+ + FMN C17H19N4O9P + 4 H+ + 2 Salmochelin-S4 | cytosol | - | - | -
SALCHS4tex: Salmochelin S4 transport secretion periplasm | H+ [periplasm] + Salmochelin-S4 [periplasm] → H+ [cytosol] + Salmochelin-S4 [extracellular space] | several | - | - | -
SALCHS4FEexs: Salmochelin S4 Fe III binding spontaneous | Iron (Fe3+) + Salmochelin-S4 → Salmochelin-S4-Fe-III | extracellular space | - | none (spontaneous) | -
SELTt: Selenite transport via diffusion, cytosol | Selenite [extracellular space] ⇌ Selenite [cytosol] | several | - | - | -
SELabcpp: Selenatenate transport via ABC system (periplasm) | ATP [cytosol] + H2O [cytosol] + Selenate [periplasm] → ADP [cytosol] + H+ [cytosol] + Phosphate [cytosol] + Selenate [cytosol] | several | - | HCFLCFEL_00289 or (HCFLCFEL_00191 and HCFLCFEL_00193) or (HCFLCFEL_00193 and HCFLCFEL_00265) or (HCFLCFEL_02186 and HCFLCFEL_02187 and HCFLCFEL_02188) | -
SELt | Selenate [extracellular space] ⇌ Selenate [cytosol] | several | - | - | -
SELtpp: Selenate transport via proton symport (periplasm) | 2 H+ [periplasm] + Selenate [periplasm] → 2 H+ [cytosol] + Selenate [cytosol] | several | - | HCFLCFEL_00191 and HCFLCFEL_00193 | -
SLNTabcpp: Selenite ABC transporter (periplasm) | ATP [cytosol] + H2O [cytosol] + Selenite [periplasm] → ADP [cytosol] + H+ [cytosol] + Phosphate [cytosol] + Selenite [cytosol] | several | - | HCFLCFEL_00191 and HCFLCFEL_00193 | -
SLNTtpp: Selenite transport via proton symport (periplasm) | H+ [periplasm] + Selenite [periplasm] → H+ [cytosol] + Selenite [cytosol] | several | - | HCFLCFEL_00191 and HCFLCFEL_00193 | -
SULabcpp: Sulfate transport via ABC system (periplasm) | ATP [cytosol] + H2O [cytosol] + Sulfate [periplasm] → ADP [cytosol] + H+ [cytosol] + Phosphate [cytosol] + Sulfate [cytosol] | several | 3.6.3.25 | HCFLCFEL_00193 or HCFLCFEL_00264 or (HCFLCFEL_00191 and HCFLCFEL_00193) or (HCFLCFEL_00193 and HCFLCFEL_00265) | -
TSULabcpp: Thiosulfate transport via ABC system (periplasm) | ATP [cytosol] + H2O [cytosol] + Thiosulfate [periplasm] → ADP [cytosol] + H+ [cytosol] + Phosphate [cytosol] + Thiosulfate [cytosol] | several | 3.6.3.25 | HCFLCFEL_00193 or (HCFLCFEL_00191 and HCFLCFEL_00193) or (HCFLCFEL_00193 and HCFLCFEL_00265) | -
CD2abcpp: Cadmium (Cd+2) ABC transporter (periplasm) | ATP [cytosol] + Cadmium [cytosol] + H2O [cytosol] → ADP [cytosol] + Cadmium [periplasm] + H+ [cytosol] + Phosphate [cytosol] | several | 3.6.3.3, 3.6.3.46 | HCFLCFEL_00198 or HCFLCFEL_02001 or HCFLCFEL_02422 | -
CD2tpp: Cadmium (+2) transport in via permease (no H+) | Cadmium [periplasm] → Cadmium [cytosol] | several | - | - | -
COBALT2abcpp: Cobalt (Co+2) ABC transporter (periplasm) | ATP [cytosol] + Co2+ [cytosol] + H2O [cytosol] → ADP [cytosol] + Co2+ [periplasm] + H+ [cytosol] + Phosphate [cytosol] | several | - | HCFLCFEL_00198 or HCFLCFEL_00880 or HCFLCFEL_02001 or HCFLCFEL_02422 or (HCFLCFEL_02371 and HCFLCFEL_03136) | -
Cobalt2abcppI: Cobalt II transport via ABC system periplasm I | ATP [cytosol] + Co2+ [periplasm] + H2O [cytosol] → ADP [cytosol] + Co2+ [cytosol] + H+ [cytosol] + Phosphate [cytosol] | several | - | HCFLCFEL_02371 and HCFLCFEL_03136 | -
Kabcpp: Potassium ABC transporter (periplasm) | ATP [cytosol] + H2O [cytosol] + Potassium [periplasm] → ADP [cytosol] + H+ [cytosol] + Potassium [cytosol] + Phosphate [cytosol] | several | 3.6.3.10, 3.6.3.12 | HCFLCFEL_00126 or HCFLCFEL_00129 or (HCFLCFEL_00126 and HCFLCFEL_00127) | -
Kt3pp: Potassium transport out via proton antiport (periplasm) | H+ [periplasm] + Potassium [cytosol] → H+ [cytosol] + Potassium [periplasm] | several | - | HCFLCFEL_00418 | -
Kt2pp: Potassium transport in via proton symport (periplasm) | H+ [periplasm] + Potassium [periplasm] → H+ [cytosol] + Potassium [cytosol] | several | - | HCFLCFEL_00084 | -
NI2abcpp: Nickle (Ni+2) ABC transporter (periplasm) | ATP [cytosol] + H2O [cytosol] + Nickel [cytosol] → ADP [cytosol] + H+ [cytosol] + Nickel [periplasm] + Phosphate [cytosol] | several | 3.6.3.24 | HCFLCFEL_00198 or HCFLCFEL_02001 or HCFLCFEL_02422 or HCFLCFEL_03707 | -
NI2uabcpp: Nickel transport via ABC system (uptake, periplasm) | ATP [cytosol] + H2O [cytosol] + Nickel [periplasm] → ADP [cytosol] + H+ [cytosol] + Nickel [cytosol] + Phosphate [cytosol] | several | 3.6.3.24 | HCFLCFEL_02364 or (HCFLCFEL_02371 and HCFLCFEL_03136) or (HCFLCFEL_00255 and HCFLCFEL_00256 and HCFLCFEL_00535) or (HCFLCFEL_00255 and HCFLCFEL_02566 and HCFLCFEL_02746) or (HCFLCFEL_00256 and HCFLCFEL_00535 and HCFLCFEL_02240 and HCFLCFEL_03707) | -
ZN2abcpp: Zinc (Zn+2) ABC transporter, efflux (periplasm) | ATP [cytosol] + H2O [cytosol] + Zinc [cytosol] → ADP [cytosol] + H+ [cytosol] + Phosphate [cytosol] + Zinc [periplasm] | several | 3.6.3.5 | HCFLCFEL_00198 or HCFLCFEL_00880 or HCFLCFEL_02001 or HCFLCFEL_02422 | -
ZNabcpp: Zinc (Zn+2) transport via ABC system (periplasm) | ATP [cytosol] + H2O [cytosol] + Zinc [periplasm] → ADP [cytosol] + H+ [cytosol] + Phosphate [cytosol] + Zinc [cytosol] | several | 3.6.3.5 | HCFLCFEL_00641 or HCFLCFEL_01352 or HCFLCFEL_02939 or HCFLCFEL_03136 or (HCFLCFEL_01352 and HCFLCFEL_03136) | -

Genes: HCFLCFEL_02507, HCFLCFEL_00198, HCFLCFEL_02001, HCFLCFEL_02422, HCFLCFEL_00880, HCFLCFEL_02371, HCFLCFEL_03136, HCFLCFEL_03550, HCFLCFEL_03551, HCFLCFEL_03821, HCFLCFEL_03094, HCFLCFEL_03717, HCFLCFEL_01351, HCFLCFEL_01354, HCFLCFEL_01316, HCFLCFEL_00957, HCFLCFEL_01315, HCFLCFEL_00265, HCFLCFEL_00193, HCFLCFEL_03869, HCFLCFEL_00126, HCFLCFEL_00129, HCFLCFEL_00127, HCFLCFEL_00084, HCFLCFEL_00418, HCFLCFEL_03774, HCFLCFEL_01352, HCFLCFEL_02939, HCFLCFEL_00103, HCFLCFEL_00191, HCFLCFEL_00080, HCFLCFEL_03707, HCFLCFEL_02364, HCFLCFEL_00255, HCFLCFEL_00256, HCFLCFEL_00535, HCFLCFEL_02566, HCFLCFEL_02746, HCFLCFEL_02240, HCFLCFEL_02038, HCFLCFEL_00289, HCFLCFEL_02186, HCFLCFEL_02187, HCFLCFEL_02188, HCFLCFEL_00264, HCFLCFEL_00641